mevalonate pathway I in an organism or community that the file does not name
Subsystem of GCA_002925905.1 (dienerlab/2026_strain_course), a genome-scale metabolic model of an organism or community that the file does not name. It holds 22 reactions and 6 genes.

- CoA + 3-Oxoadipyl-CoA => Acetyl-CoA + Succinyl-CoA in the cytosol. Succinyl-CoA:acetyl-CoA C-acyltransferase (EC 2.3.1.16, 2.3.1.9), encoded by PRDB01000001_1_454 or PRDB01000006_1_122 or PRDB01000007_1_12 or PRDB01000009_1_35 or PRDB01000015_1_96. KEGG R00829; MetaNetX MNXR94967.
- 2 Acetyl-CoA <=> CoA + Acetoacetyl-CoA in the cytosol. Acetyl-CoA:acetyl-CoA C-acetyltransferase (EC 2.3.1.16, 2.3.1.9), encoded by PRDB01000001_1_454 or PRDB01000006_1_122 or PRDB01000007_1_12 or PRDB01000009_1_35 or PRDB01000015_1_96. KEGG R00238; MetaNetX MNXR95194.
- Acetyl-CoA + Propionyl-CoA <=> CoA + 2-Methylacetoacetyl-CoA in the cytosol. acetyl-CoA:propanoyl-CoA 2-C-acetyltransferase (EC 2.3.1.16, 2.3.1.9), encoded by PRDB01000001_1_454 or PRDB01000006_1_122 or PRDB01000007_1_12 or PRDB01000009_1_35 or PRDB01000015_1_96. KEGG R00927; MetaNetX MNXR95195.
- Acetyl-CoA + Butyryl-CoA <=> CoA + 3-Oxohexanoyl-CoA in the cytosol. butanoyl-CoA:acetyl-CoA C-butanoyltransferase (EC 2.3.1.16, 2.3.1.9), encoded by PRDB01000001_1_454 or PRDB01000006_1_122 or PRDB01000007_1_12 or PRDB01000009_1_35 or PRDB01000015_1_96. KEGG R01177; MetaNetX MNXR95196.
- Acetyl-CoA + Octanoyl-CoA <=> CoA + 3-Oxodecanoyl-CoA in the cytosol. Octanoyl-CoA:acetyl-CoA C-acyltransferase (EC 2.3.1.16, 2.3.1.9), encoded by PRDB01000001_1_454 or PRDB01000006_1_122 or PRDB01000007_1_12 or PRDB01000009_1_35 or PRDB01000015_1_96. KEGG R03778; MetaNetX MNXR95198.
- Acetyl-CoA + Myristoyl-CoA <=> CoA + 3-Oxopalmitoyl-CoA in the cytosol. myristoyl-CoA:acetylCoA C-myristoyltransferase (EC 2.3.1.16, 2.3.1.9), encoded by PRDB01000001_1_454 or PRDB01000006_1_122 or PRDB01000007_1_12 or PRDB01000009_1_35 or PRDB01000015_1_96. KEGG R03991; MetaNetX MNXR95203.
- Acetyl-CoA + Decanoyl-CoA <=> CoA + 3-Oxododecanoyl-CoA in the cytosol. Decanoyl-CoA:acetyl-CoA C-acyltransferase (EC 2.3.1.16, 2.3.1.9), encoded by PRDB01000001_1_454 or PRDB01000006_1_122 or PRDB01000007_1_12 or PRDB01000009_1_35 or PRDB01000015_1_96. KEGG R04742; MetaNetX MNXR95200.
- Acetyl-CoA + Hexanoyl-CoA <=> CoA + 3-Oxooctanoyl-CoA in the cytosol. Hexanoyl-CoA:acetyl-CoA C-acyltransferase (EC 2.3.1.16, 2.3.1.9), encoded by PRDB01000001_1_454 or PRDB01000006_1_122 or PRDB01000007_1_12 or PRDB01000009_1_35 or PRDB01000015_1_96. KEGG R04747; MetaNetX MNXR109092.
- CoA + Benzoyl acetyl-CoA <=> H+ + Acetyl-CoA + Benzoyl-CoA in the cytosol. rxn03796 (EC 2.3.1.16, 2.3.1.9), encoded by PRDB01000001_1_454 or PRDB01000006_1_122 or PRDB01000007_1_12 or PRDB01000009_1_35 or PRDB01000015_1_96. KEGG R05506; MetaNetX MNXR109642.
- Acetyl-CoA + Acyl-CoA <=> CoA + 3-Oxoacyl-CoA in the cytosol. Acyl-CoA:acetyl-CoA C-acyltransferase (EC 2.3.1.16, 2.3.1.9), encoded by PRDB01000001_1_454 or PRDB01000006_1_122 or PRDB01000007_1_12 or PRDB01000009_1_35 or PRDB01000015_1_96. KEGG R00391; MetaNetX MNXR100928.
- Acetyl-CoA + Lauroyl-CoA <=> CoA + 3-Oxotetradecanoyl-CoA in the cytosol. Lauroyl-CoA:acetyl-CoA C-acyltransferase (EC 2.3.1.16, 2.3.1.9), encoded by PRDB01000001_1_454 or PRDB01000006_1_122 or PRDB01000007_1_12 or PRDB01000009_1_35 or PRDB01000015_1_96. KEGG R03858; MetaNetX MNXR95201.
- Acetyl-CoA + OPC6-CoA <=> CoA + 3-Oxo-OPC8-CoA in the cytosol. rxn07681 (EC 2.3.1.16, 2.3.1.9), encoded by PRDB01000001_1_454 or PRDB01000006_1_122 or PRDB01000007_1_12 or PRDB01000009_1_35 or PRDB01000015_1_96. KEGG R07891; MetaNetX MNXR111474.
- Acetyl-CoA + OPC4-CoA <=> CoA + 3-Oxo-OPC6-CoA in the cytosol. rxn07685 (EC 2.3.1.16, 2.3.1.9), encoded by PRDB01000001_1_454 or PRDB01000006_1_122 or PRDB01000007_1_12 or PRDB01000009_1_35 or PRDB01000015_1_96. KEGG R07895; MetaNetX MNXR111478.
- Acetyl-CoA + (+)-7-Isojasmonic acid CoA <=> CoA + 3-Oxo-OPC4-CoA in the cytosol. rxn07689 (EC 2.3.1.16, 2.3.1.9), encoded by PRDB01000001_1_454 or PRDB01000006_1_122 or PRDB01000007_1_12 or PRDB01000009_1_35 or PRDB01000015_1_96. KEGG R07899; MetaNetX MNXR111482.
- Acetyl-CoA + (4Z,7Z,10Z,13Z,16Z,19Z)-Docosahexaenoyl-CoA <=> CoA + (6Z,9Z,12Z,15Z,18Z,21Z)-3-Oxotetracosahexa-6,9,12,15,18,21-enoyl-CoA in the cytosol. rxn07727 (EC 2.3.1.16, 2.3.1.9), encoded by PRDB01000001_1_454 or PRDB01000006_1_122 or PRDB01000007_1_12 or PRDB01000009_1_35 or PRDB01000015_1_96. KEGG R07937; MetaNetX MNXR111520.
- Acetyl-CoA + (4Z,7Z,10Z,13Z,16Z)-Docosapentaenoyl-CoA <=> CoA + (6Z,9Z,12Z,15Z,18Z)-3-Oxotetracosapenta-6,9,12,15,18-enoyl-CoA in the cytosol. rxn07743 (EC 2.3.1.16, 2.3.1.9), encoded by PRDB01000001_1_454 or PRDB01000006_1_122 or PRDB01000007_1_12 or PRDB01000009_1_35 or PRDB01000015_1_96. KEGG R07953; MetaNetX MNXR111536.
- CoA + 7-Methyl-3-oxo-6-octenoyl-CoA <=> Acetyl-CoA + 5-Methylhex-4-enoyl-CoA in the cytosol. 7-methyl-3-oxo-6-octenoyl-CoA:acetyl-CoA C-acyltransferase (EC 2.3.1.16, 2.3.1.9), encoded by PRDB01000001_1_454 or PRDB01000006_1_122 or PRDB01000007_1_12 or PRDB01000009_1_35 or PRDB01000015_1_96. KEGG R08091; MetaNetX MNXR111670.
- CoA + 5-Methyl-3-oxo-4-hexenoyl-CoA <=> H+ + Acetyl-CoA + Dimethylacryloyl-CoA in the cytosol. 3-methylcrotonyl-CoA:acetyl-CoA C-acyltransferase (EC 2.3.1.16, 2.3.1.9), encoded by PRDB01000001_1_454 or PRDB01000006_1_122 or PRDB01000007_1_12 or PRDB01000009_1_35 or PRDB01000015_1_96. KEGG R08095; MetaNetX MNXR111674.
- Isopentenyldiphosphate <=> DMAPP in the cytosol. Isopentenyl-diphosphate delta3-delta2-isomerase (EC 5.3.3.2), encoded by PRDB01000015_1_35. KEGG R01123; MetaNetX MNXR100796.
- CoA + 3alpha,7alpha-Dihydroxy-5beta-24-oxocholestanoyl-CoA => Propionyl-CoA + Chenodeoxyglycocholoyl-CoA in the cytosol. acetyl-CoA C-acyltransferase, putative / 3-ketoacyl-CoA thiolase, putative (EC 2.3.1.16, 2.3.1.9), encoded by PRDB01000001_1_454 or PRDB01000006_1_122 or PRDB01000007_1_12 or PRDB01000009_1_35 or PRDB01000015_1_96.
- CoA + 3-Oxostearoyl-CoA => H+ + Acetyl-CoA + Palmitoyl-CoA in the cytosol. 3-ketoacyl-CoA thiolase (EC 2.3.1.16, 2.3.1.9), encoded by PRDB01000001_1_454 or PRDB01000006_1_122 or PRDB01000007_1_12 or PRDB01000009_1_35 or PRDB01000015_1_96.
- Isopentenyl phosphate <=> DMAP in the cytosol. Isopentenyl phosphate isomerase (EC 5.3.3.2), encoded by PRDB01000015_1_35.